Organism: Escherichia coli (strain SMS-3-5 / SECEC)
Category: Metabolite Pathway / Metabolic
Propagated by homology from SMP0631060

Description:
Phospholipids are membrane components in E. coli. The major phospholipids of E. coli are phosphatidylethanolamine, phosphatidylglycerol, and cardiolipin. All phospholipids contain sn-glycerol-3-phosphate esterified with fatty acids at the sn-1 and sn-2 positions. The reaction starts from a glycerone phosphate (dihydroxyacetone phosphate) produced in glycolysis. The glycerone phosphate is transformed into an sn-glycerol 3-phosphate (glycerol 3 phosphate) by NADPH-driven glycerol-3-phosphate dehydrogenase. sn-Glycerol 3-phosphate is transformed to a 1-acyl-sn-glycerol 3-phosphate (lysophosphatidic acid). This can be achieved by an sn-glycerol-3-phosphate acyltransferase that interacts either with a long-chain acyl-CoA or with an acyl-[acp]. The 1-acyl-sn-glycerol 3-phosphate is transformed into a 1,2-diacyl-sn-glycerol 3-phosphate (phosphatidic acid) through a 1-acylglycerol-3-phosphate O-acyltransferase. This compound is then converted into a CPD-diacylglycerol through a CTP phosphatidate cytididyltransferase. CPD-diacylglycerol can be transformed either into an L-1-phosphatidylserine or an L-1-phosphatidylglycerol-phosphate through a phosphatidylserine synthase or a phosphatidylglycerophosphate synthase, respectively. The L-1-phosphatidylserine transforms into L-1-phosphatidylethanolamine through a phosphatidylserine decarboxylase. On the other hand, L-1-phosphatidylglycerol-phosphate gets transformed into an L-1-phosphatidyl-glycerol through a phosphatidylglycerophosphatase. These 2 products combine to produce a cardiolipin and an ethanolamine. The L-1 phosphatidyl-glycerol can also interact with cardiolipin synthase resulting in a glycerol and a cardiolipin.

References:
PMID 18708504

Pathway: Cardiolipin Biosynthesis CL(19:0/16:0/19:0/16:0) (SMP0668603)